One subsystem of 469618.10 (emmamglass/Bacterial_Pathogens_GENRE_Database), a genome-scale metabolic model of Fusobacterium varium ATCC 27725: 16 reactions and 24 genes.
The model file names no subsystems; reactions are grouped by the subsystem or pathway that their identifiers have in BiGG, VMH, KEGG or MetaCyc, so a group may be only a fragment of its pathway.
The model names genes by KEGG entries, such as mdv:C5Q96_00430. These are probably homologs, not this organism's own genes.

reaction | equation | compartment | EC | gene rule | PMID
L-arogenate:2-oxoglutarate aminotransferase | Oxaloacetate + Pretyrosine <-> L-Aspartate + Prephenate | cytosol | 2.6.1.57, 2.6.1.78 | mdv:C5Q96_00430 or fva:FV113G1_13880 | -
Prephenate Dehydratase | H+ + Prephenate -> H2O + CO2 + Phenylpyruvate | cytosol | 4.2.1.51, 4.2.1.91 | fva:FV113G1_03090 or ipo:Ilyop_1568 or ful:C4N20_13790 or fva:FV113G1_16900 | -
Prephenate Dehydrogenase | NAD + Prephenate -> NADH + CO2 + p-hydroxyphenylpyruvate | cytosol | 1.3.1.12 | fva:FV113G1_03140 | -
Shikimate 5-Dehydrogenase | Shikimate + NADP <-> 3-Dehydroshikimate + NADPH + H+ | cytosol | 1.1.1.25, 1.1.1.282 | cap:CLDAP_13020 or ful:C4N20_13390 or ptp:RCA23_c30470 | -
3-DEHYDROQUINATE-DEHYDRATASE-RXN | 5-Dehydroquinate <-> H2O + 3-Dehydroshikimate | cytosol | 4.2.1.10 | ful:C4N20_13395 | -
Dahpsyn-Rxn.N | H2O + Phosphoenolpyruvate + D-Erythrose4-phosphate -> DAHP + Phosphate | cytosol | 2.5.1.54, 4.1.2.15 | fva:FV113G1_03120 or ful:C4N20_08100 | -
3-Dehydroquinate-Synthase-Rxn.D | DAHP -> Phosphate + 5-Dehydroquinate | cytosol | 4.2.3.4 | ful:C4N20_04710 | -
L-Arogenate hydro-lyase (decarboxylating) | H+ + Pretyrosine -> H2O + CO2 + L-Phenylalanine | cytosol | 4.2.1.51, 4.2.1.91 | fva:FV113G1_03090 or ipo:Ilyop_1568 or ful:C4N20_13790 or fva:FV113G1_16900 | -
ATP:shikimate 3-phosphotransferase | ATP + Shikimate <-> 3-phosphoshikimate + ADP + H+ | cytosol | 2.7.1.71 | fva:FV113G1_18680 | -
3-Phosphoshikimate 1-Carboxyvinyltransferase | Phosphoenolpyruvate + 3-phosphoshikimate -> Phosphate + 5-O--1-Carboxyvinyl-3-phosphoshikimate | cytosol | 2.5.1.19 | fva:FV113G1_03130 | -
Chorismate Synthase | 5-O--1-Carboxyvinyl-3-phosphoshikimate -> Phosphate + Chorismate | cytosol | 4.2.3.5 | fva:FV113G1_03110 | -
ANS | Chorismate + L-Glutamine -> Pyruvate + L-Glutamate + H+ + Anthranilate | cytosol | 4.1.3.27 | bxe:Bxe_A0954 or cspf:CSF_0288 or sen:SACE_5354 | -
ANPRT | Anthranilate + PRPP -> N-5-phosphoribosyl-anthranilate + PPi + H+ | cytosol | 2.4.2.18 | daa:AKL17_1428 or cspf:CSF_0288 | -
Chorismate Pyruvate-Lyase (Amino-Accepting; Anthranilate-Forming) | NH3 + Chorismate -> H2O + Pyruvate + H+ + Anthranilate | cytosol | 4.1.3.27 | bxe:Bxe_A0954 or cspf:CSF_0288 or sen:SACE_5354 | -
Chorismate Mutase | Chorismate -> Prephenate | cytosol | 5.4.99.5 | ful:C4N20_16340 or fva:FV113G1_03090 or ful:C4N20_14095 | -
2-amino-3,7-dideoxy-D-threo-hept-6-ulosonate synthase | 6-deoxy-5-ketofructose 1-phosphate + L-Aspartate4-semialdehyde <-> Hydroxypyruvaldehyde phosphate + 2-Amino-3,7-dideoxy-D-threo-hept-6-ulosonic acid | cytosol | 2.2.1.-, 2.2.1.10, 4.1.2.- | dov:DSCO28_33870 | -

Genes: mdv:C5Q96_00430, fva:FV113G1_13880, daa:AKL17_1428, cspf:CSF_0288, cap:CLDAP_13020, ful:C4N20_13390, ptp:RCA23_c30470, bxe:Bxe_A0954, sen:SACE_5354, ful:C4N20_16340, fva:FV113G1_03090, ful:C4N20_14095, fva:FV113G1_03120, ful:C4N20_08100, ful:C4N20_13395, ipo:Ilyop_1568, ful:C4N20_13790, fva:FV113G1_16900, fva:FV113G1_18680, fva:FV113G1_03140, fva:FV113G1_03110, ful:C4N20_04710, dov:DSCO28_33870, fva:FV113G1_03130

Subsystem: Phenylalanine, tyrosine and tryptophan biosynthesis